One subsystem of 225992.5 (emmamglass/ProbioticsAndWomensHealth), a genome-scale metabolic model of Comamonas kerstersii: 3 reactions and 12 genes.
The model file names no subsystems; reactions are grouped by the subsystem or pathway that their identifiers have in BiGG, VMH, KEGG or MetaCyc, so a group may be only a fragment of its pathway.
The model names genes by KEGG entries, such as cke:B5M06_05520. These are probably homologs, not this organism's own genes.

reaction | equation | compartment | EC | gene rule | PMID
Acyl-Coa Oxidase | Myristoyl-CoA + O2 => H2O2 + (2E)-Tetradecenoyl-CoA | cytosol | 1.3.3.6 | cke:B5M06_05520 or hdt:HYPDE_28608 or aol:S58_21410 or rpt:Rpal_0885 or cke:B5M06_11395 or fre:Franean1_4497 | -
Acyl-Coa Oxidase | O2 + Palmitoyl-CoA => H2O2 + (2E)-Hexadecenoyl-CoA | cytosol | 1.3.3.6 | cke:B5M06_05520 or hdt:HYPDE_28608 or aol:S58_21410 or rpt:Rpal_0885 or cke:B5M06_11395 or fre:Franean1_4497 | -
Acyl-Coa Oxidase | Hexanoyl-CoA + O2 => H2O2 + (2E)-Hexenoyl-CoA | cytosol | 1.3.3.6 | cke:B5M06_05520 or hdt:HYPDE_28608 or ctc:CTC_01387 or bmb:BruAb1_1314 or aol:S58_21410 or fnu:FN1424 or cke:B5M06_07645 or rpt:Rpal_0885 or cke:B5M06_11395 or fre:Franean1_4497 or reh:H16_B0752 or gps:C427_1949 | -

Subsystem: fatty acid beta-oxidation II (peroxisome)